One subsystem of bin21.mdl (vicru93/Community-scale-metabolic-modelling-in-AD), a genome-scale metabolic model of an organism or community that the file does not name: 33 reactions and 19 genes.
The model file names no subsystems; reactions are grouped by the subsystem or pathway that their identifiers have in BiGG, VMH, KEGG or MetaCyc, so a group may be only a fragment of its pathway.

1. (3R)-3-Hydroxybutanoyl-[acyl-carrier-protein] hydro-lyase, EC 4.2.1.58, 4.2.1.59, 2.3.1.86, 4.2.1.61, 2.3.1.85
   (R)-3-Hydroxyoctanoyl-[acyl-carrier protein] <=> H2O + (2E)-Octenoyl-[acp]  (cytosol)
   Genes: bin21.fa_assembly.RAST.CDS.819
   KEGG R04537; MetaNetX MNXR94888

2. Octanoyl-[acyl-carrier protein]:malonyl-CoA C-acyltransferase(decarboxylating, oxoacyl- and enoyl-reducing), EC 1.3.1.9, 2.3.1.86
   NADH + H+ + (2E)-Octenoyl-[acp] => NAD + Octanoyl-ACP  (cytosol)
   KEGG R04958; MetaNetX MNXR109249

3. Octanoyl-[acyl-carrier protein]:malonyl-[acyl-carrier-protein] C-acyltransferase (decarboxylating), EC 2.3.1.41, 2.3.1.179, 2.3.1.180, 2.3.1.86, 2.3.1.85
   Octanoyl-ACP + Malonyl-acyl-carrierprotein- => CO2 + 3-oxodecanoyl-acp + ACP  (cytosol)
   Genes: (bin21.fa_assembly.RAST.CDS.1858 and bin21.fa_assembly.RAST.CDS.1712_mRNA and bin21.fa_assembly.RAST.CDS.1712 and bin21.fa_assembly.RAST.CDS.1858_mRNA) or (bin21.fa_assembly.RAST.CDS.487_mRNA and bin21.fa_assembly.RAST.CDS.487)
   KEGG R04960; MetaNetX MNXR109251

4. (3R)-3-Hydroxydecanoyl-[acyl-carrier-protein]:NADP+ oxidoreductase, EC 1.1.1.100, 2.3.1.85, 2.3.1.86
   NADP + (R)-3-Hydroxydecanoyl-[acyl-carrier protein] <=> NADPH + H+ + 3-oxodecanoyl-acp  (cytosol)
   Genes: bin21.fa_assembly.RAST.CDS.1190
   KEGG R04534; MetaNetX MNXR94941

5. [Acyl-carrier-protein] acetyltransferase
   CoA + H+ + hexadecanoyl-acp <=> Palmitoyl-CoA + ACP  (cytosol)
   Genes: bin21.fa_assembly.RAST.CDS.1461 and bin21.fa_assembly.RAST.CDS.2196_mRNA and bin21.fa_assembly.RAST.CDS.1461_mRNA and bin21.fa_assembly.RAST.CDS.2196
   KEGG R10700; MetaNetX MNXR114020

6. Malonyl-CoA:[acyl-carrier-protein] S-malonyltransferase, EC 2.3.1.39, 2.3.1.85, 2.3.1.86
   H+ + Malonyl-CoA + ACP <=> CoA + Malonyl-acyl-carrierprotein-  (cytosol)
   Genes: bin21.fa_assembly.RAST.CDS.486 and bin21.fa_assembly.RAST.CDS.1461_mRNA and bin21.fa_assembly.RAST.CDS.2196 and bin21.fa_assembly.RAST.CDS.1461 and bin21.fa_assembly.RAST.CDS.486_mRNA and bin21.fa_assembly.RAST.CDS.2196_mRNA
   Rhea 41795; KEGG R01626; MetaNetX MNXR101421

7. butyryl-[acyl-carrier protein]:malonyl-[acyl-carrier-protein] C-acyltransferase (decarboxylating), EC 2.3.1.41, 2.3.1.179, 2.3.1.180, 2.3.1.86, 2.3.1.85
   Butyryl-ACP + Malonyl-acyl-carrierprotein- => CO2 + 3-Oxohexanoyl-[acp] + ACP  (cytosol)
   Genes: (bin21.fa_assembly.RAST.CDS.1858 and bin21.fa_assembly.RAST.CDS.1712_mRNA and bin21.fa_assembly.RAST.CDS.1712 and bin21.fa_assembly.RAST.CDS.1858_mRNA) or (bin21.fa_assembly.RAST.CDS.487_mRNA and bin21.fa_assembly.RAST.CDS.487)
   Rhea 42251; KEGG R04952; MetaNetX MNXR109245

8. (3R)-3-Hydroxyhexanoyl-[acyl-carrier-protein]:NADP+ oxidoreductase, EC 1.1.1.100, 2.3.1.85, 2.3.1.86
   NADP + D-3-Hydroxyhexanoyl-[acp] <=> NADPH + 3-Oxohexanoyl-[acp]  (cytosol)
   Genes: bin21.fa_assembly.RAST.CDS.1190
   KEGG R04953; MetaNetX MNXR122847, MNXR94952

9. acetyl-CoA:[acyl-carrier-protein] S-acetyltransferase, EC 2.3.1.38, 2.3.1.179, 2.3.1.180, 2.3.1.86, 2.3.1.85
   Acetyl-CoA + ACP <=> CoA + Acetyl-ACP  (cytosol)
   Genes: bin21.fa_assembly.RAST.CDS.486_mRNA and bin21.fa_assembly.RAST.CDS.486
   KEGG R01624; MetaNetX MNXR95376

10. Acyl-[acyl-carrier-protein]:malonyl-[acyl-carrier-protein] C-acyltransferase (decarboxylating), EC 2.3.1.41, 2.3.1.179, 2.3.1.180, 2.3.1.86, 2.3.1.85
   Malonyl-acyl-carrierprotein- + Acetyl-ACP => CO2 + Acetoacetyl-ACP + ACP  (cytosol)
   Genes: (bin21.fa_assembly.RAST.CDS.1858 and bin21.fa_assembly.RAST.CDS.1712_mRNA and bin21.fa_assembly.RAST.CDS.1712 and bin21.fa_assembly.RAST.CDS.1858_mRNA) or (bin21.fa_assembly.RAST.CDS.487_mRNA and bin21.fa_assembly.RAST.CDS.487)
   KEGG R04355; MetaNetX MNXR100912

11. (3R)-3-Hydroxybutanoyl-[acyl-carrier protein]:NADP+ oxidoreductase, EC 1.1.1.100, 2.3.1.85, 2.3.1.86
   NADP + (R)-3-Hydroxybutanoyl-[acyl-carrier protein] <=> NADPH + Acetoacetyl-ACP  (cytosol)
   Genes: bin21.fa_assembly.RAST.CDS.1190
   KEGG R04533; MetaNetX MNXR94951

12. hexanoyl-[acyl-carrier protein]:malonyl-[acyl-carrier-protein] C-acyltransferase (decarboxylating), EC 2.3.1.41, 2.3.1.179, 2.3.1.180, 2.3.1.86, 2.3.1.85
   H+ + Hexanoyl-ACP + Malonyl-acyl-carrierprotein- => CO2 + 3-oxooctanoyl-acp + ACP  (cytosol)
   Genes: (bin21.fa_assembly.RAST.CDS.1858 and bin21.fa_assembly.RAST.CDS.1712_mRNA and bin21.fa_assembly.RAST.CDS.1712 and bin21.fa_assembly.RAST.CDS.1858_mRNA) or (bin21.fa_assembly.RAST.CDS.487_mRNA and bin21.fa_assembly.RAST.CDS.487)
   KEGG R04957; MetaNetX MNXR109248

13. (3R)-3-Hydroxyoctanoyl-[acyl-carrier-protein]:NADP+ oxidoreductase, EC 1.1.1.100, 2.3.1.85, 2.3.1.86
   NADP + (R)-3-Hydroxyoctanoyl-[acyl-carrier protein] <=> NADPH + H+ + 3-oxooctanoyl-acp  (cytosol)
   Genes: bin21.fa_assembly.RAST.CDS.1190
   KEGG R04536; MetaNetX MNXR94953

14. FabH, EC 2.3.1.180
   Acetyl-CoA + Malonyl-acyl-carrierprotein- => CoA + CO2 + Acetoacetyl-ACP  (cytosol)
   Genes: bin21.fa_assembly.RAST.CDS.1858 and bin21.fa_assembly.RAST.CDS.1712
   Rhea 12081, 12083; KEGG R10707; MetaNetX MNXR100913

15. Decanoyl-[acyl-carrier protein]:malonyl-[acyl-carrier-protein] C-acyltransferase (decarboxylating), EC 2.3.1.41, 2.3.1.179, 2.3.1.180, 2.3.1.86, 2.3.1.85
   Decanoyl-ACP + Malonyl-acyl-carrierprotein- => CO2 + 3-oxododecanoyl-acp + ACP  (cytosol)
   Genes: (bin21.fa_assembly.RAST.CDS.1858 and bin21.fa_assembly.RAST.CDS.1712_mRNA and bin21.fa_assembly.RAST.CDS.1712 and bin21.fa_assembly.RAST.CDS.1858_mRNA) or (bin21.fa_assembly.RAST.CDS.487_mRNA and bin21.fa_assembly.RAST.CDS.487)
   KEGG R04963; MetaNetX MNXR109254

16. (3R)-3-Hydroxydodecanoyl-[acyl-carrier-protein]:NADP+ oxidoreductase, EC 1.1.1.100, 2.3.1.85, 2.3.1.86
   NADP + D-3-Hydroxydodecanoyl-[acp] <=> NADPH + 3-oxododecanoyl-acp  (cytosol)
   Genes: bin21.fa_assembly.RAST.CDS.1190
   KEGG R04964; MetaNetX MNXR94942, MNXR122850

17. dodecanoyl-[acyl-carrier-protein]:malonyl-[acyl-carrier-protein] C-acyltransferase (decarboxylating), EC 2.3.1.41, 2.3.1.179, 2.3.1.180, 2.3.1.86, 2.3.1.85
   Dodecanoyl-ACP + Malonyl-acyl-carrierprotein- => CO2 + 3-oxotetradecanoyl-acp + ACP  (cytosol)
   Genes: (bin21.fa_assembly.RAST.CDS.1858 and bin21.fa_assembly.RAST.CDS.1712_mRNA and bin21.fa_assembly.RAST.CDS.1712 and bin21.fa_assembly.RAST.CDS.1858_mRNA) or (bin21.fa_assembly.RAST.CDS.487_mRNA and bin21.fa_assembly.RAST.CDS.487)
   KEGG R04726; MetaNetX MNXR109082

18. (3R)-3-Hydroxytetradecanoyl-[acyl-carrier-protein]:NADP+ oxidoreductase, EC 1.1.1.100, 2.3.1.85, 2.3.1.86
   NADP + HMA <=> NADPH + 3-oxotetradecanoyl-acp  (cytosol)
   Genes: bin21.fa_assembly.RAST.CDS.1190
   KEGG R04566; MetaNetX MNXR94944

19. Tetradecanoyl-[acyl-carrier protein]:malonyl-[acyl-carrier-protein] C-acyltransferase (decarboxylating), EC 2.3.1.41, 2.3.1.179, 2.3.1.180, 2.3.1.86, 2.3.1.85
   Myristoyl-ACP + Malonyl-acyl-carrierprotein- => CO2 + 3-oxohexadecanoyl-acp + ACP  (cytosol)
   Genes: (bin21.fa_assembly.RAST.CDS.1858 and bin21.fa_assembly.RAST.CDS.1712_mRNA and bin21.fa_assembly.RAST.CDS.1712 and bin21.fa_assembly.RAST.CDS.1858_mRNA) or (bin21.fa_assembly.RAST.CDS.487_mRNA and bin21.fa_assembly.RAST.CDS.487)
   KEGG R04968; MetaNetX MNXR109257

20. (3R)-3-Hydroxypalmitoyl-[acyl-carrier-protein]:NADP+ oxidoreductase, EC 1.1.1.100, 2.3.1.85, 2.3.1.86
   NADP + R-3-hydroxypalmitoyl-acyl-carrierprotein- <=> NADPH + 3-oxohexadecanoyl-acp  (cytosol)
   Genes: bin21.fa_assembly.RAST.CDS.1190
   KEGG R04543; MetaNetX MNXR94946

21. fatty-acyl-ACP synthase (n-C18:0ACP), mitochondrial
   2 NADPH + 2 H+ + Malonyl-acyl-carrierprotein- + Palmitoyl-ACP => H2O + 2 NADP + CO2 + ACP + Octadecanoyl-ACP  (cytosol)
   MetaNetX MNXR136019

22. (3R)-3-Hydroxybutanoyl-[acyl-carrier-protein] hydro-lyase, EC 4.2.1.58
   (R)-3-Hydroxybutanoyl-[acyl-carrier protein] <=> H2O + But-2-enoyl-[acyl-carrier protein]  (cytosol)
   Genes: bin21.fa_assembly.RAST.CDS.819
   KEGG R04428; MetaNetX MNXR94886

23. Butyryl-[acyl-carrier protein]:malonyl-CoA C-acyltransferase(decarboxylating, oxoacyl- and enoyl-reducing), EC 1.3.1.9, 2.3.1.86
   NADH + 2 H+ + But-2-enoyl-[acyl-carrier protein] => NAD + Butyryl-ACP  (cytosol)
   KEGG R04429; MetaNetX MNXR108883

24. (3R)-3-Hydroxypalmitoyl-[acyl-carrier-protein] hydro-lyase, EC 2.3.1.85, 4.2.1.61, 4.2.1.59, 2.3.1.86
   HMA <=> H2O + (2E)-Tetradecenoyl-[acp]  (cytosol)
   Genes: bin21.fa_assembly.RAST.CDS.819
   KEGG R04568; MetaNetX MNXR94879

25. (3R)-3-Hydroxybutanoyl-[acyl-carrier-protein] hydro-lyase, EC 2.3.1.85, 4.2.1.58, 4.2.1.59, 2.3.1.86
   D-3-Hydroxyhexanoyl-[acp] <=> H2O + (2E)-Hexenoyl-[acp]  (cytosol)
   Genes: bin21.fa_assembly.RAST.CDS.819
   KEGG R04954; MetaNetX MNXR122848, MNXR94887

26. Hexanoyl-[acyl-carrier protein]:malonyl-CoA C-acyltransferase(decarboxylating, oxoacyl- and enoyl-reducing), EC 1.3.1.9, 2.3.1.86
   NADH + H+ + (2E)-Hexenoyl-[acp] => NAD + Hexanoyl-ACP  (cytosol)
   KEGG R04955; MetaNetX MNXR109246

27. Palmitate:CoA ligase (AMP-forming), EC 6.2.1.3
   ATP + CoA + Palmitate => PPi + AMP + H+ + Palmitoyl-CoA  (cytosol)
   Genes: bin21.fa_assembly.RAST.CDS.1931 and bin21.fa_assembly.RAST.CDS.1147 and bin21.fa_assembly.RAST.CDS.1931_mRNA and bin21.fa_assembly.RAST.CDS.1147_mRNA
   Rhea 30754; KEGG R01280; MetaNetX MNXR99153

28. (3R)-3-Hydroxybutanoyl-[acyl-carrier-protein] hydro-lyase, EC 4.2.1.58, 4.2.1.60, 4.2.1.59, 2.3.1.86, 4.2.1.61, 2.3.1.85
   D-3-Hydroxydodecanoyl-[acp] <=> H2O + (2E)-Dodecenoyl-[acp]  (cytosol)
   Genes: bin21.fa_assembly.RAST.CDS.819
   KEGG R04965; MetaNetX MNXR122851, MNXR94877

29. Dodecanoyl-[acyl-carrier protein]:malonyl-CoA C-acyltransferase(decarboxylating, oxoacyl- and enoyl-reducing), EC 1.3.1.9, 2.3.1.86
   NADH + 2 H+ + (2E)-Dodecenoyl-[acp] => NAD + Dodecanoyl-ACP  (cytosol)
   KEGG R04724; MetaNetX MNXR109080

30. Acetyl-CoA:carbon-dioxide ligase (ADP-forming), EC 6.4.1.2
   ATP + Acetyl-CoA + H2CO3 => ADP + Phosphate + H+ + Malonyl-CoA  (cytosol)
   Genes: bin21.fa_assembly.RAST.CDS.459 or bin21.fa_assembly.RAST.CDS.459
   Rhea 11311, 11309; KEGG R00742; MetaNetX MNXR95219

31. (3R)-3-Hydroxypalmitoyl-[acyl-carrier-protein] hydro-lyase, EC 4.2.1.61, 2.3.1.85, 2.3.1.86
   R-3-hydroxypalmitoyl-acyl-carrierprotein- <=> H2O + (2E)-Hexadecenoyl-[acp]  (cytosol)
   Genes: bin21.fa_assembly.RAST.CDS.819
   KEGG R04544; MetaNetX MNXR94881

32. (3R)-3-Hydroxybutanoyl-[acyl-carrier-protein] hydro-lyase, EC 4.2.1.58, 4.2.1.60, 2.3.1.86, 4.2.1.61, 2.3.1.85
   (R)-3-Hydroxydecanoyl-[acyl-carrier protein] <=> H2O + H+ + (2E)-Decenoyl-[acp]  (cytosol)
   Genes: bin21.fa_assembly.RAST.CDS.819
   KEGG R04535; MetaNetX MNXR94876

33. Decanoyl-[acyl-carrier protein]:malonyl-CoA C-acyltransferase(decarboxylating, oxoacyl- and enoyl-reducing), EC 1.3.1.9, 2.3.1.86
   NADH + 2 H+ + (2E)-Decenoyl-[acp] => NAD + Decanoyl-ACP  (cytosol)
   KEGG R04961; MetaNetX MNXR109252

Genes: bin21.fa_assembly.RAST.CDS.819, bin21.fa_assembly.RAST.CDS.1858, bin21.fa_assembly.RAST.CDS.1712_mRNA, bin21.fa_assembly.RAST.CDS.1712, bin21.fa_assembly.RAST.CDS.1858_mRNA, bin21.fa_assembly.RAST.CDS.487_mRNA, bin21.fa_assembly.RAST.CDS.487, bin21.fa_assembly.RAST.CDS.1461, bin21.fa_assembly.RAST.CDS.2196_mRNA, bin21.fa_assembly.RAST.CDS.1461_mRNA, bin21.fa_assembly.RAST.CDS.2196, bin21.fa_assembly.RAST.CDS.1190, bin21.fa_assembly.RAST.CDS.486, bin21.fa_assembly.RAST.CDS.486_mRNA, bin21.fa_assembly.RAST.CDS.1931, bin21.fa_assembly.RAST.CDS.1147, bin21.fa_assembly.RAST.CDS.1931_mRNA, bin21.fa_assembly.RAST.CDS.1147_mRNA, bin21.fa_assembly.RAST.CDS.459

Subsystem: Fatty acid biosynthesis